Oxidative Phosphorylation in Siansivirga zeaxanthinifaciens CC-SAMT-1
Subsystem of KBase model GCF_000941055.1, a genome-scale metabolic model of Siansivirga zeaxanthinifaciens CC-SAMT-1. It holds 6 reactions and 9 genes.
The model file names no subsystems; reactions are grouped by the subsystem or pathway that their identifiers have in BiGG, VMH, KEGG or MetaCyc, so a group may be only a fragment of its pathway.

- 2 H+ [cytosol] + H2 [cytosol] + Ubiquinone-8 [cytosol] → 2 H+ [extracellular space] + Ubiquinol-8 [cytosol]. hydrogenase (ubiquinone-8: 2 protons) (EC 1.18.99.1), encoded by AW14_RS12610.
- FADH2 + Ubiquinone-8 → FAD + H+ + Ubiquinol-8 in the cytosol. succinate dehyrdogenase, encoded by AW14_RS02465 and AW14_RS02470.
- NADH + H+ + 2-Demethylmenaquinone 8 → NAD + 2-Demethylmenaquinol 8 in the cytosol. quinone reductase (EC 1.6.5.2, 1.6.5.3), encoded by AW14_RS12425 or AW14_RS04925.
- NADH + H+ + Menaquinone 8 → NAD + Menaquinol 8 in the cytosol. NADH dehydrogenase (menaquinone-8 & 0 protons) (EC 1.6.5.3), encoded by AW14_RS12425 or AW14_RS04925.
- 2 H+ [cytosol] + Nitrate [cytosol] + Menaquinol 8 [cytosol] ⇌ H2O [cytosol] + 2 H+ [extracellular space] + Nitrite [cytosol] + Menaquinone 8 [cytosol]. Nitrate reductase (Menaquinol-8), encoded by AW14_RS10615 and AW14_RS10620.
- 0.5 O2 [cytosol] + 2 H+ [cytosol] + Menaquinol 8 [cytosol] → H2O [cytosol] + 2 H+ [extracellular space] + Menaquinone 8 [cytosol]. cytochrome oxidase bd (menaquinol-8: 2 protons), encoded by AW14_RS12610 or AW14_RS12615 or AW14_RS02475.